Reactions with no subsystem in Desulfobacterium autotrophicum (strain ATCC 43914 / DSM 3382 / HRM2) (part 6 of 6)
Subsystem of Path2Models BMID000000140781, a genome-scale metabolic model of Desulfobacterium autotrophicum (strain ATCC 43914 / DSM 3382 / HRM2). It holds 716 reactions and 714 genes.

593. MNXR36124_i, EC 3.4.11.2
   S-alkyl-L-cysteine + glycine ⇌ a [Cys-Gly]-S-conjugate + H2O  (intracellular)
   Genes: MetaCyc_GHLR_2450_MONOMER

594. MNXR63160_i, EC 3.4.11.2
   H2O + 4-hydroxy-2-nonenal-[Cys-Gly] conjugate ⇌ glycine + 4-hydroxy-2-nonenal-[L-Cys] conjugate  (intracellular)

595. MNXR19333_i, EC 1.13.12.16
   nitroethane + dioxygen ⇌ nitrite + acetaldehyde + MNXM9214_i  (intracellular)
   Genes: MetaCyc_GHLR_3468_MONOMER

596. fluoroacetaldehyde:L-threonine aldehydetransferase (MNXR8202_i), EC 2.2.1.8
   4-fluoro-L-threonine zwitterion + acetaldehyde ⇌ L-threonine zwitterion + fluoroacetaldehyde  (intracellular)

597. MNXR1047_i, EC 1.11.1.6
   2 H2O + acetaldehyde ⇌ hydrogen peroxide + ethanol  (intracellular)
   Genes: MetaCyc_GHLR_137_MONOMER or MetaCyc_GHLR_644_MONOMER

598. MNXR23435_i, EC 3.1.3.1
   ethanol + phosphate ⇌ ethyl phosphate(2-) + H2O  (intracellular)
   Genes: MetaCyc_GHLR_188_MONOMER

599. MNXR61623_i, EC 2.8.3.9
   acetoacetate + butanoyl-CoA ⇌ butyrate + acetoacetyl-CoA  (intracellular)

600. MNXR22911_i, EC 4.2.1.119
   H2O + a trans-2-enoyl-CoA ⇌ a (3R)-3-hydroxyacyl-CoA  (intracellular)
   Genes: MetaCyc_GHLR_3741_MONOMER

601. MNXR22956_i, EC 4.2.1.17
   a cis-2-enoyl-CoA + H2O ⇌ a (3R)-3-hydroxyacyl-CoA  (intracellular)
   Genes: MetaCyc_GHLR_3741_MONOMER or MetaCyc_GHLR_994_MONOMER or MetaCyc_GHLR_999_MONOMER or MetaCyc_GHLR_2926_MONOMER or MetaCyc_GHLR_4212_MONOMER or MetaCyc_GHLR_4704_MONOMER or MetaCyc_GHLR_4781_MONOMER

602. MNXR23192_i
   H(+) + HSO(3)(-) ⇌ HSO(3)(-)  (intracellular)

603. S-(2-Hydroxyacyl)glutathione hydrolase (MNXR59599_i), EC 3.1.2.6
   H2O + S-(2-hydroxyacyl)glutathione ⇌ glutathione + 2-hydroxy carboxylate  (intracellular)
   Genes: MetaCyc_GHLR_1192_MONOMER

604. MNXR22557_i
   pyruvate + hydroxylamine ⇌ H2O + pyruvate oxime  (intracellular)

605. MNXR63613_i, EC 4.99.1.3
   4 H(+) + cobalt-precorrin-2 ⇌ precorrin-2(7-) + Co(2+)  (intracellular)
   Genes: MetaCyc_GHLR_768_MONOMER or MetaCyc_GHLR_770_MONOMER or MetaCyc_GHLR_4576_MONOMER

606. MNXR22554_i, EC 3.5.3.1
   H(+) + urea + L-canaline ⇌ L-canavanine + H2O  (intracellular)
   Genes: MetaCyc_GHLR_2888_MONOMER

607. MNXR57101_i, EC 2.7.6.2
   H(+) + AMP + Thiamine diphosphate ⇌ ATP + thiamine(1+)  (intracellular)
   Genes: MetaCyc_GHLR_1805_MONOMER

608. MNXR5047_i, EC 3.1.3.2
   H2O + thiamine(1+) monophosphate(2-) ⇌ thiamine(1+) + phosphate  (intracellular)

609. MNXR61916_i, EC 1.12.2.1
   2 H(+) + ferrocytochrome c3 ⇌ an oxidized cytochrome c3 + 2 H2  (intracellular)
   Genes: MetaCyc_GHLR_2206_MONOMER or MetaCyc_GHLR_2234_MONOMER or MetaCyc_GHLR_2235_MONOMER

610. R09093 (MNXR18591_i)
   (6R)-5,10-methylenetetrahydrofolate + H2O ⇌ formaldehyde + (6S)-5,6,7,8-tetrahydrofolate  (intracellular)

611. methanol:hydrogen-peroxide oxidoreductase (MNXR4427_i), EC 1.11.1.21, 1.11.1.6, 1.11.1.7
   2 H2O + formaldehyde ⇌ methanol + hydrogen peroxide  (intracellular)
   Genes: HRM2_01370

612. MNXR24752_i, EC 3.1.1.1
   H(+) + methanol + salicylate ⇌ methyl salicylate + H2O  (intracellular)
   Genes: MetaCyc_GHLR_2484_MONOMER

613. MNXR62209_i, EC 3.1.1.1
   H2O + methyl (-)-jasmonate ⇌ H(+) + methanol + jasmonate  (intracellular)
   Genes: MetaCyc_GHLR_2484_MONOMER

614. MNXR21002_i, EC 3.1.1.1
   H(+) + methanol + indole-3-acetate ⇌ methyl indole-3-acetate + H2O  (intracellular)
   Genes: MetaCyc_GHLR_2484_MONOMER

615. MNXR62026_i, EC 2.1.2.9
   (6S)-5,6,7,8-tetrahydrofolate + N-formylmethionyl-tRNA(fMet) ⇌ 10-formyltetrahydrofolate(2-) + L-methionyl-tRNA(fMet)  (intracellular)
   Genes: MetaCyc_GHLR_2699_MONOMER

616. MNXR22144_i, EC 3.1.1.32
   H2O + 1-palmitoyl-2-linoleoyl-phosphatidylcholine ⇌ H(+) + palmitate + 2-18:2(9Z,12Z)-lysophosphatidylcholine  (intracellular)

617. MNXR22800_i
   2 a biotinylated [BCCP monomer] ⇌ a biotinylated [BCCP dimer]  (intracellular)

618. MNXR21031_i
   (5-hydroxyindol-3-yl)acetaldehyde + L-cysteine zwitterion ⇌ 5-hydroxyindole thiazolidine carboxylate + H2O  (intracellular)

619. MNXR4863_i
   H(+) + H2O + 2-(sulfomethyl)thiazolidine-4-carboxylate ⇌ sulfoacetaldehyde + L-cysteine zwitterion  (intracellular)

620. citrate hydroxymutase (MNXR30608_i), EC 4.2.1.3
   isocitrate(3-) ⇌ citrate  (intracellular)
   Genes: HRM2_10610

621. 3-isopropylmalate dehydratase (MNXR6217_i), EC 4.2.1.33
   (2S)-2-isopropylmalate(2-) ⇌ (2R,3S)-3-isopropylmalate(2-)  (intracellular)
   Genes: HRM2_18030 or HRM2_43500 or HRM2_18040 or HRM2_43490 or MetaCyc_GHLR_1802_MONOMER or MetaCyc_GHLR_1803_MONOMER or MetaCyc_GHLR_4346_MONOMER or MetaCyc_GHLR_4347_MONOMER

622. MNXR19900_i, EC 3.4.21.75
   a mature protein ⇌ a protein precursor  (intracellular)
   Genes: MetaCyc_GHLR_2629_MONOMER

623. MNXR5372_i, EC 2.7.1.17
   H(+) + D-xylulose 5-phosphate(2-) + ADP ⇌ ATP + D-xylulose  (intracellular)
   Genes: MetaCyc_GHLR_4767_MONOMER

624. MNXR32942_i, EC 5.3.1.5
   aldehydo-D-xylose ⇌ D-xylulose  (intracellular)

625. MNXR63871_i
   ADP + single-stranded DNA + phosphate ⇌ a supercoiled duplex DNA + ATP  (intracellular)
   Genes: MetaCyc_GHLR_215_MONOMER or MetaCyc_GHLR_4537_MONOMER or MetaCyc_GHLR_4706_MONOMER or MetaCyc_GHLR_4715_MONOMER or MetaCyc_GHLR_4797_MONOMER

626. MNXR61929_i, EC 4.1.99.3
   cyclobutadipyrimidine ⇌ DNA-Adjacent-Pyrimidines  (intracellular)
   Genes: MetaCyc_GHLR_3958_MONOMER

627. MNXR22310_i, EC 5.3.3.1
   cholest-4-en-3-one ⇌ cholest-5-en-3-one  (intracellular)
   Genes: MetaCyc_GHLR_3275_MONOMER

628. MNXR63859_i, EC 3.1.11.5
   double-stranded DNA ⇌ a 5'-phosphooligonucleotide  (intracellular)
   Genes: MetaCyc_GHLR_2344_MONOMER or MetaCyc_GHLR_2647_MONOMER or MetaCyc_GHLR_2648_MONOMER or MetaCyc_GHLR_2649_MONOMER or MetaCyc_GHLR_4932_MONOMER

629. MNXR61645_i, EC 3.1.21.1
   double-stranded DNA ⇌ a 5' phosphodinucleotide + a 5'-phosphooligonucleotide  (intracellular)
   Genes: MetaCyc_GHLR_1731_MONOMER

630. MNXR21182_i
   4 H2O + 2 a peptidoglycan dimer (mycobacteria) ⇌ H(+) + a peptidoglycan with D,D cross-links (mycobacteria) + 4 D-alanine zwitterion + ω, mono-trans,octa-cis-decaprenyl diphosphate  (intracellular)
   Genes: MetaCyc_GHLR_1536_MONOMER

631. MNXR21372_i, EC 2.4.1.-
   H(+) + ω, mono-trans,octa-cis-decaprenyl diphosphate + a peptidoglycan dimer (mycobacteria) ⇌ 2 N-acetylglucosamine--N-acetylmuramyl-(pentapeptide) pyrophosphoryl-decaprenol  (intracellular)
   Genes: MetaCyc_GHLR_1536_MONOMER

632. MNXR21181_i
   4 H2O + 2 a peptidoglycan dimer (mycobacteria) ⇌ H(+) + a peptidoglycan with L,D cross-links (mycobacteria) + 4 D-alanine zwitterion + ω, mono-trans,octa-cis-decaprenyl diphosphate  (intracellular)

633. MNXR62278_i, EC 3.4.16.4
   H(+) + a peptidoglycan with D,D cross-link (S. aureus) + 4 D-alanine zwitterion + Undecaprenyl diphosphate ⇌ 2 a peptidoglycan dimer (S. aureus) + 3 H2O  (intracellular)
   Genes: MetaCyc_GHLR_3031_MONOMER

634. MNXR62347_i, EC 2.4.1.129
   H(+) + a peptidoglycan dimer (S. aureus) + Undecaprenyl diphosphate ⇌ 2 undecaprenyldiphospho-N-acetyl-(N-acetylglucosaminyl)muramoyl-L-alanyl-D-isoglutaminyl-(glycyl)5-L-lysyl-D-alanyl-D-alanine  (intracellular)
   Genes: MetaCyc_GHLR_1265_MONOMER or MetaCyc_GHLR_1536_MONOMER

635. MNXR19851_i, EC 3.4.16.4
   D-alanine zwitterion + a N-acetylglucosamine--N-acetylmuramyl-(tetrapeptide) pyrophosphoryl-undecaprenol ⇌ a lipid II + H2O  (intracellular)
   Genes: MetaCyc_GHLR_3031_MONOMER

636. MNXR62358_i, EC 3.4.16.4
   H(+) + a peptidoglycan with D,D cross-link (E. faecium) + 4 D-alanine zwitterion + Undecaprenyl diphosphate ⇌ 2 a peptidoglycan dimer (E. faeciums) + 3 H2O  (intracellular)
   Genes: MetaCyc_GHLR_3031_MONOMER

637. MNXR62357_i, EC 2.4.1.129
   H(+) + a peptidoglycan dimer (E. faeciums) + Undecaprenyl diphosphate ⇌ 2 N-acetylmuramoyl-L-alanyl-D-isoglutaminyl-N-(β-D-asparaginyl)-L-lysyl-D-alanyl-D-alanine-diphosphoundecaprenyl-N-acetylglucosamine  (intracellular)
   Genes: MetaCyc_GHLR_1265_MONOMER or MetaCyc_GHLR_1536_MONOMER

638. MNXR62348_i, EC 3.4.16.4
   a peptidoglycan dimer (meso-diaminopimelate containing) + 2 H2O ⇌ a peptidoglycan with D,D cross-links (meso-diaminopimelate containing) + 2 D-alanine zwitterion + Undecaprenyl diphosphate  (intracellular)
   Genes: MetaCyc_GHLR_3031_MONOMER

639. MNXR61525_i, EC 2.4.1.129
   undecaprenyldiphosphonato-N-acetyl-(N-acetylglucosaminyl)muramoyl-L-alanyl-gamma-D-glutamyl-L-lysyl-D-alanyl-D-alanine + peptidoglycan ⇌ peptidoglycan + Undecaprenyl diphosphate  (intracellular)
   Genes: MetaCyc_GHLR_1265_MONOMER or MetaCyc_GHLR_1536_MONOMER

640. MNXR62355_i, EC 2.4.1.129
   H(+) + a peptidoglycan dimer (tetrapeptide) + Undecaprenyl diphosphate ⇌ 2 N-acetylmuramoyl-L-alanyl-D-isoglutaminyl-N-(β-D-asparaginyl)-L-lysyl-D-alanine-diphosphoundecaprenyl-N-acetylglucosamine  (intracellular)
   Genes: MetaCyc_GHLR_1265_MONOMER or MetaCyc_GHLR_1536_MONOMER

641. MNXR63920_i, EC 2.4.1.129
   H(+) + a peptidoglycan dimer (meso-diaminopimelate containing) + Undecaprenyl diphosphate ⇌ 2 N-acetylmuramoyl-L-alanyl-D-glutamyl-meso-2,6-diaminopimelyl-D-alanyl-D-alanine-diphosphoundecaprenyl-N-acetylglucosamine  (intracellular)
   Genes: MetaCyc_GHLR_1265_MONOMER or MetaCyc_GHLR_1536_MONOMER

642. MNXR19655_i, EC 3.1.22.4
   DNA combined with exogenous DNA to form a recombinational junction ⇌ resolution of recombinational junction formation of two intact strands  (intracellular)
   Genes: MetaCyc_GHLR_3092_MONOMER or MetaCyc_GHLR_3051_MONOMER

643. MNXR19561_i, EC 2.7.10.1, 2.7.10.2
   H(+) + ADP + a protein-L-tyrosine phosphate ⇌ ATP + a [protein]-L-tyrosine  (intracellular)
   Genes: MetaCyc_GHLR_1967_MONOMER or MetaCyc_GHLR_1966_MONOMER or MetaCyc_GHLR_2556_MONOMER

644. MNXR20666_i, EC 3.1.3.48
   H2O + a protein-L-tyrosine phosphate ⇌ a [protein]-L-tyrosine + phosphate  (intracellular)
   Genes: MetaCyc_GHLR_4520_MONOMER

645. MNXR22368_i, EC 5.3.3.1
   3-oxo-24-ethyl-cholest-5-ene ⇌ 3-oxo-24-ethyl-cholest-4-ene  (intracellular)

646. RXN-14006
   S-methyl-5-thio-D-ribulose 1-phosphate(2-) ⇌ 1-methylthio-xylulose 5-phosphate: C6H11O7PS  (intracellular)

647. MNXR24206_i, EC 2.7.7.-
   an insertion sequence element IS30 ⇌ an insertion sequence IS30 with integrated transposon  (intracellular)
   Genes: MetaCyc_GHLR_4971_MONOMER or MetaCyc_GHLR_4972_MONOMER or MetaCyc_GHLR_4977_MONOMER or MetaCyc_GHLR_178_MONOMER or MetaCyc_GHLR_375_MONOMER or MetaCyc_GHLR_376_MONOMER or MetaCyc_GHLR_642_MONOMER or MetaCyc_GHLR_647_MONOMER or MetaCyc_GHLR_653_MONOMER or MetaCyc_GHLR_654_MONOMER or MetaCyc_GHLR_655_MONOMER or MetaCyc_GHLR_659_MONOMER or MetaCyc_GHLR_660_MONOMER or MetaCyc_GHLR_798_MONOMER or MetaCyc_GHLR_839_MONOMER or MetaCyc_GHLR_939_MONOMER or MetaCyc_GHLR_943_MONOMER or MetaCyc_GHLR_948_MONOMER or MetaCyc_GHLR_1726_MONOMER or MetaCyc_GHLR_1728_MONOMER or MetaCyc_GHLR_2010_MONOMER or MetaCyc_GHLR_2025_MONOMER or MetaCyc_GHLR_2079_MONOMER or MetaCyc_GHLR_2176_MONOMER or MetaCyc_GHLR_2386_MONOMER or MetaCyc_GHLR_2538_MONOMER or MetaCyc_GHLR_2539_MONOMER or MetaCyc_GHLR_2540_MONOMER or MetaCyc_GHLR_2541_MONOMER or MetaCyc_GHLR_2543_MONOMER or MetaCyc_GHLR_2601_MONOMER or MetaCyc_GHLR_2603_MONOMER or MetaCyc_GHLR_2621_MONOMER or MetaCyc_GHLR_2622_MONOMER or MetaCyc_GHLR_2641_MONOMER or MetaCyc_GHLR_2847_MONOMER or MetaCyc_GHLR_2958_MONOMER or MetaCyc_GHLR_3065_MONOMER or MetaCyc_GHLR_3324_MONOMER or MetaCyc_GHLR_3357_MONOMER or MetaCyc_GHLR_3358_MONOMER or MetaCyc_GHLR_3392_MONOMER or MetaCyc_GHLR_3421_MONOMER or MetaCyc_GHLR_3478_MONOMER or MetaCyc_GHLR_3479_MONOMER or MetaCyc_GHLR_3679_MONOMER or MetaCyc_GHLR_3680_MONOMER or MetaCyc_GHLR_3946_MONOMER or MetaCyc_GHLR_3947_MONOMER or MetaCyc_GHLR_3948_MONOMER or MetaCyc_GHLR_3950_MONOMER or MetaCyc_GHLR_3951_MONOMER or MetaCyc_GHLR_3962_MONOMER or MetaCyc_GHLR_3963_MONOMER or MetaCyc_GHLR_4044_MONOMER or MetaCyc_GHLR_4142_MONOMER or MetaCyc_GHLR_4177_MONOMER or MetaCyc_GHLR_4326_MONOMER or MetaCyc_GHLR_4327_MONOMER or MetaCyc_GHLR_4367_MONOMER or MetaCyc_GHLR_4368_MONOMER or MetaCyc_GHLR_4388_MONOMER or MetaCyc_GHLR_4402_MONOMER or MetaCyc_GHLR_4424_MONOMER or MetaCyc_GHLR_4425_MONOMER or MetaCyc_GHLR_4437_MONOMER or MetaCyc_GHLR_4455_MONOMER or MetaCyc_GHLR_4460_MONOMER or MetaCyc_GHLR_4465_MONOMER or MetaCyc_GHLR_4474_MONOMER or MetaCyc_GHLR_4475_MONOMER

648. MNXR63890_i, EC 3.2.1.52
   N-acetyl-beta-D-glucosamine + 1,6-anhydro-N-acetyl-beta-muramate ⇌ N-acetyl-β-D-glucosamine(anhydrous)-N-acetylmuramate + H2O  (intracellular)
   Genes: MetaCyc_GHLR_1359_MONOMER

649. MNXR24228_i, EC 3.5.1.28
   GlcNAc-1,6-anhMurNAc-L-Ala-γ-D-Glu-DAP-D-Ala + H2O ⇌ N-acetyl-β-D-glucosamine(anhydrous)-N-acetylmuramate + L-alanyl-gamma-D-glutamyl-meso-diaminopimelate-D-alanine  (intracellular)
   Genes: MetaCyc_GHLR_1202_MONOMER or MetaCyc_GHLR_2392_MONOMER

650. MNXR62415_i, EC 3.2.1.52
   H2O + an N-acetyl-D-galactosalaminyl-[glycoprotein] ⇌ Polysaccharide + N-acetyl-beta-D-galactosamine  (intracellular)
   Genes: MetaCyc_GHLR_1359_MONOMER

651. MNXR24194_i, EC 5.99.1.-
   a DNA segment ⇌ a DNA segment in reverse orientation  (intracellular)
   Genes: MetaCyc_GHLR_54_MONOMER or MetaCyc_GHLR_2733_MONOMER or MetaCyc_GHLR_3423_MONOMER or MetaCyc_GHLR_4435_MONOMER

652. MNXR62645_i, EC 3.2.1.52
   H2O + beta-D-GlcpNAc-(1->4)-beta-D-GlcpNAc-(1->4)-beta-D-GlcpNAc ⇌ N-acetyl-D-glucosamine + N,N'-diacetylchitobiose  (intracellular)
   Genes: MetaCyc_GHLR_1359_MONOMER

653. MNXR61712_i, EC 3.2.1.52
   an N-acetyl-β-D-hexosaminide + H2O ⇌ an N-acetyl-β-D-hexosamine + A  (intracellular)
   Genes: MetaCyc_GHLR_1359_MONOMER

654. MNXR20792_i
   (S)-4,5-dihydroxypentane-2,3-dione ⇌ (2S,4S)-2-methyl-2,4-dihydroxydihydrofuran-3-one  (intracellular)

655. MNXR20794_i
   H2O + (2S,4S)-2-methyl-2,4-dihydroxydihydrofuran-3-one ⇌ (2S,4S)-2-methyl-2,3,3,4-tetrahydroxytetrahydrofuran  (intracellular)

656. MNXR20037_i, EC 5.3.3.14
   a cis-Δ3-decenoyl-[acp] ⇌ a trans-Δ2-decenoyl-[acp]  (intracellular)

657. MNXR62124_i
   (S)-4,5-dihydroxypentane-2,3-dione ⇌ (2R,4S)-2-methyl-2,4-dihydroxydihydrofuran-3-one  (intracellular)

658. MNXR62125_i
   H2O + (2R,4S)-2-methyl-2,4-dihydroxydihydrofuran-3-one ⇌ (2R,4S)-2-methyltetrahydrofuran-2,3,3,4-tetrol  (intracellular)

659. MNXR63002_i
   2-Hydroxy-2,4-pentadienoate ⇌ (3Z)-2-oxopent-3-enoate  (intracellular)

660. MNXR62032_i, EC 5.1.99.1
   (S)-methylmalonyl-CoA ⇌ (R)-methylmalonyl-CoA  (intracellular)
   Genes: MetaCyc_GHLR_3246_MONOMER

661. MNXR56429_i, EC 3.1.3.3
   H(+) + serine zwitterion + phosphate ⇌ H(+) + O-phosphonatooxyserine(2-) + H2O  (intracellular)
   Genes: MetaCyc_GHLR_210_MONOMER or MetaCyc_GHLR_250_MONOMER or MetaCyc_GHLR_1355_MONOMER or MetaCyc_GHLR_814_MONOMER or MetaCyc_GHLR_4223_MONOMER

662. MNXR26369_i, EC 6.3.2.10
   H(+) + UDP-N-acetylmuramoyl-L-alanyl-gamma-D-glutamyl-L-lysyl-D-alanyl-D-alanine(3-) + ADP + phosphate ⇌ ATP + D-alanyl-D-alanine + UDP-N-acetylmuramoyl-L-alanyl-D-gamma-glutamyl-L-lysine(3-)  (intracellular)
   Genes: MetaCyc_GHLR_1267_MONOMER

663. MNXR61799_i, EC 3.4.23.36
   a prolipoprotein + H2O ⇌ a cleaved lipoprotein signal peptide + lipoprotein  (intracellular)
   Genes: MetaCyc_GHLR_2489_MONOMER

664. MNXR20334_i
   CoA + an apo aryl-carrier protein + APO-ENTB ⇌ ENTB-CPLX + a holo aryl-carrier protein + adenosine 3',5'-bisphosphate  (intracellular)
   Genes: MetaCyc_GHLR_3192_MONOMER

665. MNXR21150_i
   CoA + VC0771-MONOMER ⇌ CPLX-7944 + adenosine 3',5'-bisphosphate  (intracellular)
   Genes: MetaCyc_GHLR_3192_MONOMER

666. MNXR62102_i, EC 2.5.1.17
   ATP + cob(I)yrinate a,c-diamide ⇌ adenosylcob(III)yrinate a,c-diamide + triphosphate(4-)  (intracellular)
   Genes: MetaCyc_GHLR_225_MONOMER

667. MNXR19964_i, EC 3.5.1.98
   N(6)-acetyl-L-lysine zwitterion + a deacetylated histone ⇌ an acetylated histone  (intracellular)
   Genes: MetaCyc_GHLR_3113_MONOMER

668. MNXR22022_i, EC 3.1.1.1
   H2O + benzyl-6-hydroxy-2-cyclohexene-on-oyl ⇌ H(+) + benzyl alcohol + 6-hydroxy-2-cyclohexen-one-carboxylate  (intracellular)
   Genes: MetaCyc_GHLR_2484_MONOMER

669. MNXR22021_i, EC 3.1.1.1
   H2O + salicyl-6-hydroxy-2-cyclohexene-on-oyl ⇌ H(+) + salicyl alcohol + 6-hydroxy-2-cyclohexen-one-carboxylate  (intracellular)
   Genes: MetaCyc_GHLR_2484_MONOMER

670. MNXR24217_i, EC 3.2.1.-
   a peptidoglycan polymer ⇌ a peptidoglycan polymer with GlcNAc end + a peptidoglycan polymer with 1,6-anhydromuropeptide end  (intracellular)
   Genes: MetaCyc_GHLR_926_MONOMER or MetaCyc_GHLR_4252_MONOMER

671. MNXR55552_i, EC 2.7.6.5
   H(+) + guanosine 3',5'-bis(diphosphate) + AMP ⇌ ATP + GDP(2-)  (intracellular)
   Genes: MetaCyc_GHLR_1229_MONOMER

672. MNXR63988_i, EC 1.17.4.-
   H2O + dGDP + an oxidized NrdH glutaredoxin-like protein ⇌ GDP(2-) + a reduced NrdH glutaredoxin-like protein  (intracellular)

673. MNXR63987_i, EC 1.17.4.-
   H2O + dADP + an oxidized NrdH glutaredoxin-like protein ⇌ ADP + a reduced NrdH glutaredoxin-like protein  (intracellular)

674. MNXR62119_i, EC 1.17.4.-
   CDP + an oxidized NrdH glutaredoxin-like protein ⇌ H2O + dCDP + a reduced NrdH glutaredoxin-like protein  (intracellular)

675. MNXR63986_i, EC 1.17.4.-
   UDP + a reduced NrdH glutaredoxin-like protein ⇌ H2O + dUDP + an oxidized NrdH glutaredoxin-like protein  (intracellular)

676. MNXR10991_i, EC 3.5.2.2
   H(+) + N-carbamoylglycine ⇌ hydantoin + H2O  (intracellular)
   Genes: MetaCyc_GHLR_2598_MONOMER or MetaCyc_GHLR_3112_MONOMER

677. MNXR24028_i, EC 1.20.4.1
   H2O + arsenite(1-) + an oxidized glutaredoxin ⇌ a reduced glutaredoxin + arsenate(2-)  (intracellular)
   Genes: MetaCyc_GHLR_172_MONOMER or MetaCyc_GHLR_4191_MONOMER

678. MNXR37677_i, EC 2.4.2.1
   purine ribonucleoside + arsenate(2-) ⇌ ribose-1-arsenate + purine nucleobase  (intracellular)
   Genes: MetaCyc_GHLR_2810_MONOMER

679. RXN-14029
   a purine 2'-deoxyribonucleoside: + phosphate ⇌ purine nucleobase + 2-deoxy-alpha-D-ribose 1-phosphate(2-)  (intracellular)
   Genes: MetaCyc_GHLR_2810_MONOMER

680. MNXR37237_i, EC 2.4.2.1
   purine ribonucleoside + phosphate ⇌ alpha-D-ribose 1-phosphate(2-) + purine nucleobase  (intracellular)
   Genes: MetaCyc_GHLR_2810_MONOMER

681. MNXR2316_i, EC 6.3.3.2
   (6R)-5,10-methenyltetrahydrofolate + ADP + phosphate ⇌ (6S)-5-formyltetrahydrofolate(2-) + ATP  (intracellular)
   Genes: MetaCyc_GHLR_1108_MONOMER

682. MNXR20475_i, EC 2.7.1.95
   H(+) + a kanamycin-3-phosphate + ADP ⇌ kanamycins + ATP  (intracellular)
   Genes: MetaCyc_GHLR_303_MONOMER or MetaCyc_GHLR_2469_MONOMER

683. MNXR20373_i, EC 2.7.1.6
   H(+) + alpha-D-galactose 1-phosphate(2-) + ADP ⇌ ATP + alpha-D-galactose  (intracellular)
   Genes: MetaCyc_GHLR_2814_MONOMER

684. MNXR61951_i, EC 2.4.1.-
   H(+) + dTDP + alpha-D-FucNAc4-(1->4)-beta-D-ManNAcA-(1->4)-D-GlcNAc-undecaprenyl diphosphate ⇌ beta-D-ManNAcA-(1->4)-alpha-D-GlcNAc-1-diphospho-ditrans,octacis-undecaprenol + dTDP-4-acetamido-4,6-dideoxy-D-galactose  (intracellular)

685. MNXR61838_i, EC 5.99.1.3
   ATP + double-stranded DNA ⇌ a negatively supercoiled DNA + ADP + phosphate  (intracellular)
   Genes: MetaCyc_GHLR_2_MONOMER or MetaCyc_GHLR_3656_MONOMER

686. MNXR20040_i, EC 5.99.1.2
   a negatively supercoiled DNA ⇌ a relaxed DNA  (intracellular)
   Genes: MetaCyc_GHLR_2335_MONOMER or MetaCyc_GHLR_2336_MONOMER or MetaCyc_GHLR_2589_MONOMER or MetaCyc_GHLR_2726_MONOMER

687. MNXR24216_i, EC 3.2.2.20
   3-methyladenine + a DNA containing a purinic site ⇌ a DNA with alkylated adenine + H2O  (intracellular)
   Genes: MetaCyc_GHLR_2407_MONOMER

688. MNXR63918_i, EC 3.1.2.-
   H2O + 3-trans,5-cis-tetradecadienoyl-CoA ⇌ H(+) + CoA + 3-trans,5-cis-tetradecadienoate  (intracellular)

689. MNXR63919_i
   3-trans,5-cis-tetradecadienoyl-CoA ⇌ 2-trans,5-cis-tetradecadienoyl-CoA  (intracellular)

690. MNXR24269_i
   H2O + 2-trans,5-cis-tetradecadienoyl-CoA ⇌ 3-hydroxy-5-cis-tetradecenoyl-CoA  (intracellular)
   Genes: MetaCyc_GHLR_3741_MONOMER

691. MNXR24218_i, EC 5.4.3.-
   L-lysinium(1+) ⇌ (R)-β-lysine  (intracellular)
   Genes: MetaCyc_GHLR_3490_MONOMER

692. MNXR63873_i, EC 2.7.7.-
   single-stranded DNA ⇌ a short RNA Segment  (intracellular)
   Genes: MetaCyc_GHLR_1923_MONOMER

693. MNXR62606_i, EC 3.1.1.29
   H2O + Asn-tRNA(Asn) ⇌ 2 H(+) + L-asparagine zwitterion + tRNA(Asn)  (intracellular)
   Genes: MetaCyc_GHLR_1683_MONOMER

694. MNXR61873_i, EC 3.1.1.29
   H2O + N-substituted aminoacyl-tRNA ⇌ an N-substituted amino acid + polynucleotide  (intracellular)
   Genes: MetaCyc_GHLR_1683_MONOMER

695. MNXR63853_i
   polynucleotide ⇌ tRNA containing 5,6-dihydrouridine  (intracellular)
   Genes: MetaCyc_GHLR_1091_MONOMER

696. L-Leucyl-tRNA:protein leucyltransferase (MNXR59540_i), EC 2.3.2.6
   Leu-tRNA(Leu) + protein polypeptide chain ⇌ L-leucyl-protein + polynucleotide  (intracellular)
   Genes: MetaCyc_GHLR_2667_MONOMER

697. MNXR61477_i, EC 3.8.1.10, 3.8.1.2
   H2O + an (S)-2-haloacid ⇌ (R)-2-hydroxyacid + halide  (intracellular)
   Genes: MetaCyc_GHLR_4675_MONOMER or MetaCyc_GHLR_3469_MONOMER

698. RXN-14026
   CMP + H2O ⇌ cytidine + phosphate  (intracellular)

699. 1,2-diacyl-sn-glycerol-3-diphosphate phosphohydrolase (MNXR8852_i), EC 3.1.3.81
   H2O + 1,2-diacyl-sn-glycerol 3-diphosphate ⇌ H(+) + a 1,2-diacylglycerol-3-phosphate + phosphate  (intracellular)
   Genes: MetaCyc_GHLR_1046_MONOMER

700. aryl-sulfate sulfohydrolase (MNXR59230_i), EC 3.1.6.1
   H(+) + phenol + sulfate ⇌ aryl sulfate + H2O  (intracellular)
   Genes: MetaCyc_GHLR_953_MONOMER or MetaCyc_GHLR_1045_MONOMER

701. MNXR24324_i, EC 3.1.13.1
   AMP + RNase II substrate with no poly-A tail ⇌ RNase II poly-A substrate mRNA  (intracellular)
   Genes: MetaCyc_GHLR_3302_MONOMER

702. MNXR19648_i, EC 3.1.21.2
   an AP(apurinic or apyrimidinic) site created by glycosylic bond cleavage ⇌ AP site removed from DNA  (intracellular)
   Genes: MetaCyc_GHLR_3401_MONOMER

703. MNXR20038_i, EC 5.3.4.1
   a protein with correct disulfide bonds ⇌ a protein with incorrect disulfide bonds  (intracellular)
   Genes: MetaCyc_GHLR_3346_MONOMER

704. MNXR24138_i, EC 4.2.99.18
   a DNA containing a apyrimidinic site ⇌ a damaged DNA pyrimidine  (intracellular)
   Genes: MetaCyc_GHLR_21_MONOMER or MetaCyc_GHLR_4619_MONOMER

705. MNXR20028_i, EC 4.2.99.18
   a 3'-terminal unsaturated sugar + a 5'-phosphopolynucleotide ⇌ a DNA containing abasic site  (intracellular)
   Genes: MetaCyc_GHLR_21_MONOMER or MetaCyc_GHLR_4619_MONOMER

706. MNXR49336_i, EC 5.2.1.8
   peptidylproline (ω = 180) ⇌ peptidylproline (ω = 0)  (intracellular)
   Genes: MetaCyc_GHLR_1053_MONOMER or MetaCyc_GHLR_437_MONOMER or MetaCyc_GHLR_1870_MONOMER or MetaCyc_GHLR_1878_MONOMER or MetaCyc_GHLR_2132_MONOMER or MetaCyc_GHLR_2854_MONOMER or MetaCyc_GHLR_4221_MONOMER or MetaCyc_GHLR_4573_MONOMER

707. MNXR62919_i, EC 3.1.3.27
   H2O + phosphatidylglycerophosphate (1-octadecenoyl(9Z), 2-palmitoyl) ⇌ phosphate + 1-18:1-2-16:0-phosphatidylglycerol  (intracellular)
   Genes: MetaCyc_GHLR_2734_MONOMER

708. (S)-4-Hydroxymandelate racemase (MNXR15580_i), EC 5.1.2.2
   (S)-4-hydroxymandelate ⇌ (R)-4-hydroxymandelate  (intracellular)
   Genes: MetaCyc_GHLR_2282_MONOMER

709. MNXR24190_i, EC 6.5.1.-
   a 3' half-tRNA molecule with a hydroxyl on its 5' end ⇌ a ligated tRNA  (intracellular)
   Genes: MetaCyc_GHLR_529_MONOMER

710. BIOMASS_REACTION
   glycine + L-tyrosine zwitterion + L-aspartate(1-) + L-lysinium(1+) + L-threonine zwitterion + L-isoleucine zwitterion + L-leucine zwitterion + L-valine zwitterion + L-argininium(1+) + L-asparagine zwitterion + glutamate(1-) + L-glutamine zwitterion + L-proline + L-histidine zwitterion + L-alanine zwitterion + L-serine + L-cysteine zwitterion + L-methionine zwitterion + L-phenylalanine + L-tryptophan zwitterion + AMP + GMP(3-) + CMP + UMP(2-) + dAMP + dGMP(2-) + dCMP(2-) + dTMP + glycogen + ATP → ADP + phosphate + biomass  (biomass)

711. MNXR61766_i, EC 3.4.19.5
   H2O + protein polypeptide chain ⇌ aspartate(1-) + protein polypeptide chain  (intracellular)
   Genes: MetaCyc_GHLR_2152_MONOMER

712. ATP:protein phosphotransferase (MNXR59119_i), EC 2.7.1.13, 2.7.11.1, 2.7.11.10, 2.7.11.11, 2.7.11.12, 2.7.11.13, 2.7.11.17, 2.7.11.21, 2.7.11.22, 2.7.11.24, 2.7.11.25, 2.7.11.30, 2.7.11.8, 2.7.11.9, 2.7.12.1, 2.7.12.2
   ATP + protein polypeptide chain ⇌ a phosphoprotein + ADP  (intracellular)
   Genes: MetaCyc_GHLR_630_MONOMER or MetaCyc_GHLR_832_MONOMER or MetaCyc_GHLR_3211_MONOMER or MetaCyc_GHLR_3249_MONOMER or MetaCyc_GHLR_4049_MONOMER or MetaCyc_GHLR_4889_MONOMER or MetaCyc_GHLR_72_MONOMER or MetaCyc_GHLR_211_MONOMER or MetaCyc_GHLR_826_MONOMER or MetaCyc_GHLR_1016_MONOMER or MetaCyc_GHLR_2609_MONOMER or MetaCyc_GHLR_2918_MONOMER or MetaCyc_GHLR_2922_MONOMER or MetaCyc_GHLR_3793_MONOMER or MetaCyc_GHLR_4119_MONOMER or MetaCyc_GHLR_4896_MONOMER

713. Phosphoprotein phosphohydrolase (MNXR59120_i), EC 3.1.3.16
   H2O + a phosphoprotein ⇌ protein polypeptide chain + phosphate  (intracellular)
   Genes: MetaCyc_GHLR_1625_MONOMER

714. CDPribitol:poly(ribitol phosphate) ribitolphosphotransferase (MNXR15548_i), EC 2.7.8.14
   poly(ribitol phosphate) + CDP-ribitol(2-) ⇌ poly(ribitol phosphate) + CMP  (intracellular)
   Genes: MetaCyc_GHLR_1817_MONOMER

715. MNXR19827_i, EC 3.4.11.-, 3.4.11.2, 3.4.21.-
   polypeptide ⇌ 2 polypeptide  (intracellular)
   Genes: MetaCyc_GHLR_2450_MONOMER or MetaCyc_GHLR_890_MONOMER

716. MNXR36968_i, EC 4.2.2.10
   an oligosaccharide with 4-deoxy-6-O-methyl-α-D-galact-4-enuronate end + a pectin ⇌ a pectin  (intracellular)
   Genes: MetaCyc_GHLR_363_MONOMER